Novobiocin biosynthesis in Saccharopolyspora erythraea (strain NRRL 23338)
Subsystem of Path2Models BMID000000140957, a genome-scale metabolic model of Saccharopolyspora erythraea (strain NRRL 23338). It holds 2 reactions and 6 genes.
The model assigns no subsystems; reactions are grouped by the KEGG pathway of their KEGG reaction, so a group may be only a fragment of its pathway. Arrows are two-way because the pipeline did not curate directions.

1. L-tyrosine:2-oxoglutarate aminotransferase (MNXR32524_i), EC 2.6.1.1, 2.6.1.5, 2.6.1.57, 2.6.1.9
   2-oxoglutarate + L-tyrosine zwitterion <-> 3-(4-hydroxyphenyl)pyruvate + L-glutamate  (intracellular)
   Genes: hisC [SACE_0217] or cobC [SACE_1581] or SACE_RS22525 [SACE_4645] or SACE_RS27685 [SACE_5777]

2. Prephenate:NAD+ oxidoreductase(decarboxylating) (MNXR4402_i), EC 1.3.1.12, 1.3.1.43, 1.3.1.52
   prephenate + NAD(+) <-> NADH(2-) + CO(2) + 3-(4-hydroxyphenyl)pyruvate  (intracellular)
   Genes: SACE_RS01135 [SACE_0231] or MetaCyc_GD36_200231_MONOMER

Genes: hisC, cobC, SACE_RS22525, SACE_RS27685, SACE_RS01135, MetaCyc_GD36_200231_MONOMER